One subsystem of AGORA2 Streptococcus agalactiae FSL C1 487, a genome-scale metabolic model of Streptococcus agalactiae FSL C1 487, version 2.01: 4 reactions and 1 gene.

reaction | equation | compartment | EC | gene rule | PMID
GD1b synthase | CMP-N-acetyl-beta-neuraminate(2-) + ganglioside GM1 <-> CMP + GD1b + H+ | cytosol | - | SAG0007_RS120465 | -
GD2 synthase | N-Acetyl-D-galactosaminyl-1,4-beta-N-acetylneuraminyl-2,3-alpha-D- galactosyl-1,4-beta-D-glucosylceramide + CMP-N-acetyl-beta-neuraminate(2-) <-> CMP + GD2 + H+ | cytosol | - | SAG0007_RS120465 | -
GQ1 synthase | CMP-N-acetyl-beta-neuraminate(2-) + GT1a <-> CMP + GQ1 + H+ | cytosol | - | SAG0007_RS120465 | -
GT1b synthase | CMP-N-acetyl-beta-neuraminate(2-) + N-acetylneuraminosyl-D-galactosyl-N-acetyl-D-galactosaminyl-(N-acetylneuraminosyl)-D-galactosyl-D-glucosylceramide dianion <-> CMP + GT1b + H+ | cytosol | - | SAG0007_RS120465 | -

Subsystem: O-glycan degradation